HS_578T (SysBioChalmers/EnzymeConstrained_humanModels): Aminoacyl-tRNA biosynthesis
Organism: Homo sapiens
20 reactions and 27 genes.

1. HMR_5130, EC 6.1.1.1
   ATP + tRNA(tyr) + tyrosine → AMP + L-tyrosyl-tRNA(tyr) + PPi  (cytosol)
   Genes: YARS1

2. HMR_5131, EC 6.1.1.7
   alanine + ATP + tRNA(ala) → AMP + L-alanyl-tRNA(ala) + PPi  (cytosol)
   Genes: AARS1

3. HMR_5132, EC 6.1.1.19
   arginine + ATP + tRNA(arg) → AMP + L-arginyl-tRNA(arg) + PPi  (cytosol)
   Genes: RARS1

4. HMR_5133, EC 6.1.1.22
   asparagine + ATP + tRNA(asn) → AMP + L-asparaginyl-tRNA(asn) + PPi  (cytosol)
   Genes: NARS1

5. HMR_5134, EC 6.1.1.12
   aspartate + ATP + tRNA(asp) → AMP + L-aspartyl-tRNA(asp) + PPi  (cytosol)
   Genes: DARS1

6. HMR_5135, EC 6.1.1.16
   ATP + cysteine + tRNA(cys) → AMP + L-cysteinyl-tRNA(cys) + PPi  (cytosol)
   Genes: CARS1 or ENSG00000278191

7. HMR_5136, EC 6.1.1.18
   ATP + glutamine + tRNA(gln) → AMP + L-glutaminyl-tRNA(gln) + PPi  (cytosol)
   Genes: QARS1

8. HMR_5137, EC 6.1.1.17
   ATP + glutamate + tRNA(glu) → AMP + L-glutamyl-tRNA(glu) + PPi  (cytosol)
   Genes: EPRS1

9. HMR_5138, EC 6.1.1.14
   ATP + glycine + tRNA(gly) → AMP + glycyl-tRNA(gly) + PPi  (cytosol)
   Genes: GARS1

10. HMR_5139, EC 6.1.1.21
   ATP + histidine + tRNA(his) → AMP + L-histidyl-tRNA(his) + PPi  (cytosol)
   Genes: HARS1

11. HMR_5140, EC 6.1.1.5
   ATP + isoleucine + tRNA(ile) → AMP + L-isoleucyl-tRNA(ile) + PPi  (cytosol)
   Genes: IARS1

12. HMR_5141, EC 6.1.1.4
   ATP + leucine + tRNA(leu) → AMP + L-leucyl-tRNA(leu) + PPi  (cytosol)
   Genes: LARS1

13. HMR_5142, EC 6.1.1.6
   ATP + lysine + tRNA(lys) → AMP + L-lysyl-tRNA(lys) + PPi  (cytosol)
   Genes: KARS1

14. HMR_5143, EC 6.1.1.10
   ATP + methionine + tRNA(met) → AMP + L-methionyl-tRNA(met) + PPi  (cytosol)
   Genes: MARS1

15. HMR_5145, EC 6.1.1.20
   ATP + phenylalanine + tRNA(phe) → AMP + L-phenylalanyl-tRNA(phe) + PPi  (cytosol)
   Genes: FARSB and FARSA

16. HMR_5146, EC 6.1.1.15
   ATP + proline + tRNA(pro) → AMP + L-prolyl-tRNA(pro) + PPi  (cytosol)
   Genes: EPRS1

17. HMR_5147, EC 6.1.1.11
   ATP + serine + tRNA(ser) → AMP + L-seryl-tRNA(ser) + PPi  (cytosol)
   Genes: SARS1

18. HMR_5148, EC 6.1.1.3
   ATP + threonine + tRNA(thr) → AMP + L-threonyl-tRNA(thr) + PPi  (cytosol)
   Genes: TARS1

19. HMR_5149, EC 6.1.1.2
   ATP + tRNA(trp) + tryptophan → AMP + L-tryptophanyl-tRNA(trp) + PPi  (cytosol)
   Genes: WARS1

20. HMR_5150, EC 6.1.1.9
   ATP + tRNA(val) + valine → AMP + L-valyl-tRNA(val) + PPi  (cytosol)
   Genes: ENSG00000096171 or VARS1 or ENSG00000224264 or ENSG00000226589 or ENSG00000227686 or ENSG00000231116 or ENSG00000231945